A KEGG organism pathway
Organism: Allobosea sp. NBC_00550 (Prokaryotes > Bacteria > Alphaproteobacteria > Allobosea)
Genes are placed on KEGG's reference pathway by orthology. The organism may not use every step.
Only part of this genome's gene assignments is listed here.

## Genes
  ligA (NWE53_10005): DNA ligase (NAD+) [K01972; EC 6.5.1.2]
  polA (NWE53_20280): DNA polymerase I [K02335; EC 2.7.7.7]
  uvrA (NWE53_04960): excinuclease ABC subunit A [K03701]
  uvrB (NWE53_22800): excinuclease ABC subunit B [K03702]
  uvrC (NWE53_11025): excinuclease ABC subunit C [K03703]
  mfd (NWE53_05785): transcription-repair coupling factor (superfamily II helicase) [K03723; EC 5.6.2.4]

This pathway is Nucleotide excision repair - Allobosea sp. NBC_00550.
KEGG pathway bow03420
Class: Genetic Information Processing > Replication and repair
